One subsystem of 651661.0 (lanl/friendlyNets), a genome-scale metabolic model of Dyadobacter psychrophilus: 7 reactions and 12 genes.
The model file names no subsystems; reactions are grouped by the subsystem or pathway that their identifiers have in BiGG, VMH, KEGG or MetaCyc, so a group may be only a fragment of its pathway.

1. hydroxypyruvate aldose-ketose-isomerase, EC 5.3.1.22
   Hydroxypyruvate <-> Tartronate semialdehyde  (cytosol)
   Genes: SKB91281.1 or SKB99927.1 or SKB84605.1 or SKB84714.1

2. hydrogen-peroxide:hydrogen-peroxide oxidoreductase, EC 1.11.1.21, 1.11.1.6
   2 H2O + O2 -> 2 H2O2  (cytosol)
   Genes: SKB80896.1 or SKB87583.1

3. 4-hydroxy-2-oxoglutarate glyoxylate-lyase (pyruvate-forming), EC 4.1.3.16, 4.1.3.42
   4-Hydroxy-2-oxoglutarate <-> Pyruvate + Glyoxalate  (cytosol)
   Genes: (SKB71709.1 or SKC15282.1) and (SKB71709.1 or SKC15282.1)

4. 10-Formyltetrahydrofolate amidohydrolase, EC 3.5.1.10
   H2O + 10-Formyltetrahydrofolate -> Formate + H+ + Tetrahydrofolate  (cytosol)
   Genes: SKC11017.1

5. Formate:NAD+ oxidoreductase, EC 1.17.1.9, 1.2.1.2
   NAD + Formate -> NADH + CO2  (cytosol)
   Genes: SKB93945.1

6. L-Glutamate:ferredoxin oxidoreductase (transaminating), EC 1.4.7.1
   2 L-Glutamate + 2 Oxidizedferredoxin <-> 2-Oxoglutarate + L-Glutamine + 2 H+ + 2 Reducedferredoxin  (cytosol)
   Genes: SKB54693.1

7. 2-Phosphoglycolate phosphohydrolase, EC 3.1.3.18
   2-Phosphoglycolate + H2O -> Glycolate + Phosphate  (cytosol)
   Genes: SKB42419.1

Subsystem: Glyoxylate and dicarboxylate metabolism